Organism: Homo sapiens
Category: Metabolic

Description:
A triglyceride (TG, triacylglycerol, TAG, or triacylglyceride) is an ester derived from glycerol and three fatty acids. Triglycerides are the main constituents of body fat in humans and other animals, as well as vegetable fat. They are also present in the blood to enable the bidirectional transference of adipose fat and blood glucose from the liver, and are a major component of human skin oils. (Wikipedia) De novo biosynthesis of triglycerides is also known as the phosphatidic acid pathway, and it is mainly associated with the liver and adipose tissue. All membrane-localized enzymes are coloured dark green in the image. First, dihydroxyacetone phosphate (or glycerone phosphate) from glycolysis is used by the cytosolic enzyme glycerol-3-phosphate dehydrogenase [NAD(+)] to synthesize sn-glycerol 3-phosphate. Second, the mitochondrial outer membrane enzyme glycerol-3-phosphate acyltransferase esterifies an acyl-group to the sn-1 position of sn-glycerol 3-phosphate to form 1-acyl-sn-glycerol 3-phosphate (lysophosphatidic acid or LPA). The next three steps are localized to the endoplasmic reticulum membrane. The enzyme 1-acyl-sn-glycerol-3-phosphate acyltransferase converts LPA into phosphatidic acid (1,2-diacyl-sn-glycerol 3-phosphate) by esterifying an acyl-group to the sn-2 position of the glycerol backbone. Next, magnesium-dependent phosphatidate phosphatase catalyzes the conversion of phosphatidic acid into diacylglycerol. Last, the enzyme diacylglycerol O-acyltransferase synthesizes triacylglycerol from diacylglycerol and a fatty acyl-CoA.

Proteins:
Glycerol-3-phosphate acyltransferase 1, mitochondrial (GPAM, Q9HCL2); Glycerol-3-phosphate dehydrogenase [NAD(+)], cytoplasmic (GPD1, P21695); 1-acyl-sn-glycerol-3-phosphate acyltransferase alpha (AGPAT1, Q99943); Diacylglycerol O-acyltransferase 1 (DGAT1, O75907); Phosphatidate phosphatase LPIN1 (LPIN1, Q14693)

Metabolites:
Coenzyme A; DG(22:0/18:0/0:0); Dihydroxyacetone phosphate; Docosanoyl-CoA; Glycerol 3-phosphate; Hydrogen Ion; LPA(22:0/0:0); NAD; NADH; PA(22:0/18:0); Phosphate; Stearoyl-CoA; TG(22:0/18:0/24:0); Tetracosanoyl-CoA; Water

Reactions:
1. NADH + Dihydroxyacetone phosphate + Hydrogen Ion => NAD + Glycerol 3-phosphate; catalysed by Glycerol-3-phosphate dehydrogenase [NAD(+)], cytoplasmic (GPD1)
2. Docosanoyl-CoA + Glycerol 3-phosphate => Coenzyme A + LPA(22:0/0:0); catalysed by Glycerol-3-phosphate acyltransferase 1, mitochondrial (GPAM)
3. Stearoyl-CoA + LPA(22:0/0:0) => Coenzyme A + PA(22:0/18:0); catalysed by 1-acyl-sn-glycerol-3-phosphate acyltransferase alpha (AGPAT1)
4. Water + PA(22:0/18:0) => DG(22:0/18:0/0:0) + Phosphate; catalysed by Phosphatidate phosphatase LPIN1 (LPIN1)
5. Tetracosanoyl-CoA + DG(22:0/18:0/0:0) => Coenzyme A + TG(22:0/18:0/24:0); catalysed by Diacylglycerol O-acyltransferase 1 (DGAT1)

Linked pathways:
Glycolysis via Dihydroxyacetone phosphate

References:
PMID 18238778, PMID 21873652, PMID 16214399, PMID 8944226, PMID 24549054, PMID 7772607, PMID 14702039, PMID 17974005

Pathway: De Novo Triacylglycerol Biosynthesis TG(22:0/18:0/24:0) (SMP0019545, PW020420)